One subsystem of 1314884.3 (emmamglass/ProbioticsAndWomensHealth), a genome-scale metabolic model of Lactobacillus acidophilus La-14: 6 reactions and 6 genes.
The model file names no subsystems; reactions are grouped by the subsystem or pathway that their identifiers have in BiGG, VMH, KEGG or MetaCyc, so a group may be only a fragment of its pathway.
Identifiers like lac:LBA1522 are KEGG genes, often of other species, which seem to stand in for this genome's matching genes.

- Benzoyl phosphate + H2O -> Benzoate + Phosphate + H+ in the cytosol. Benzoyl phosphate phosphohydrolase (EC 3.6.1.7), encoded by lac:LBA1522.
- Nitrobenzol + NADPH + H+ <-> Nitrosobenzene + H2O + NADP in the cytosol. nitrosobenzene:NADP+ oxidoreductase (EC 1.7.1.-), encoded by ag:AAK26512.
- NADPH + H+ + Nitrosobenzene <-> N-Hydroxyarylamine + NADP in the cytosol. hydroxylaminobenzene:NADP+ oxidoreductase (EC 1.7.1.-), encoded by ag:AAK26512.
- Vanillin + H2O + NAD <-> Vanillate + NADH + 2 H+ in the cytosol. vanillin:NAD oxidoreductase (EC 1.2.1.67), encoded by pstg:E8M01_18255.
- 4-Nitrophenyl phosphate + H2O <-> PNP + Phosphate in the cytosol. 4-Nitrophenylphosphatase (EC 3.1.3.1, 3.1.3.2, 3.1.3.41), encoded by lac:LBA0436 or brs:S23_45840.
- Benzamide + H2O -> NH3 + Benzoate in the cytosol. Acylamide aminohydrolase (EC 3.5.1.4), encoded by lagg:B0E33_10030.

Subsystem: Aminobenzoate degradation